Lactobacillus paucivorans strain DSM 22467 (Tjmoutinho/Lactobacillus): Glycerolipid metabolism
Organism: Levilactobacillus paucivorans
3 reactions and 8 genes.
The model file names no subsystems; reactions are grouped by the subsystem or pathway that their identifiers have in BiGG, VMH, KEGG or MetaCyc, so a group may be only a fragment of its pathway.

- ATP + Glycerol <=> ADP + H+ + Glycerol-3-phosphate in the cytosol. ATP:glycerol 3-phosphotransferase (EC 2.7.1.30), encoded by 616990_._3_._peg_._1456 or 616990_._3_._peg_._1961.
- NAD + Glycerol <=> NADH + H+ + D-Glyceraldehyde in the cytosol. Glycerol:NAD+ oxidoreductase (EC 1.1.1.-, 1.1.1.1, 1.1.1.21), encoded by 616990_._3_._peg_._1524 or 616990_._3_._peg_._1682 or 616990_._3_._peg_._1697 or 616990_._3_._peg_._803 or 616990_._3_._peg_._912.
- NAD + 1,3-Propanediol <=> NADH + H+ + 3-Hydroxypropanal in the cytosol. propane-1,3-diol:NAD+ 1-oxidoreductase (EC 1.1.1.202), encoded by 616990_._3_._peg_._1663 or 616990_._3_._peg_._1663.

Genes: 616990_._3_._peg_._1456, 616990_._3_._peg_._1961, 616990_._3_._peg_._1524, 616990_._3_._peg_._1682, 616990_._3_._peg_._1697, 616990_._3_._peg_._803, 616990_._3_._peg_._912, 616990_._3_._peg_._1663